AGORA2 Escherichia coli FDA505: Tyrosine metabolism
Organism: Escherichia coli FDA505
9 reactions and 15 genes.

reaction | equation | compartment | EC | gene rule | PMID
3, 4-Dihydroxyphenylethyleneglycol:NAD+ Oxidoreductase | 3,4-Dihydroxymandelaldehyde + H+ + NADH <=> 3,4-Dihydroxyphenylethyleneglycol + NAD+ | cytosol | 1.1.1.1 | ECFDA505_RS00770 or ECFDA505_RS16740 or ECFDA505_RS04750 or ECFDA505_RS22820 or ECFDA505_RS04245 | -
Gentisate:oxygen 1,2-oxidoreductase (decyclizing) | 2,5-dihydroxybenzoate + O2 <=> H+ + Maleylpyruvate | cytosol | - | WP_000131688.1 or ECFDA505_RS11555 | -
3-Maleylpyruvate cis-trans-isomerase | Maleylpyruvate <=> 3-Fumarylpyruvate | cytosol | - | WP_000861334.1 | -
Arogenate dehydrogenase (NAD+) | L-Arogenate + NAD+ <=> CO2 + NADH + L-tyrosine | cytosol | 1.3.1.43 | 1005471.3.3272_10_23.peg | -
2-iminoacetate synthase | S-Adenosyl-L-methionine + NADPH + L-tyrosine <=> 5-Deoxyadenosine + H+ + Iminoglycine + L-methionine + NADP+ + p-Cresol | cytosol | - | 1005471.3.4775.peg | -
Tyrosine Transaminase | 2-Oxoglutarate + L-tyrosine <=> 3-(4-hydroxyphenyl)pyruvate + L-glutamate | cytosol | 2.6.1.1, 2.6.1.5, 2.6.1.57, 2.6.1.9 | 1005471.3.1082_16_21.peg or 1005471.3.1082_16_21.peg or 1005471.3.2625_20.peg or 1005471.3.4846_16.peg | -
4-Hydroxyphenylpyruvate:oxygen oxidoreductase (decarboxylating) | 2 3-(4-hydroxyphenyl)pyruvate + O2 => 2 4-hydroxyphenylacetate + 2 CO2 | cytosol | - | WP_000815358.1 | -
prephenate dehydrogenase | NAD+ + Prephenate => 3-(4-hydroxyphenyl)pyruvate + CO2 + NADH | cytosol | 1.3.1.12 | 1005471.3.3272_10_23.peg | -
PrephenateNADP+ oxidoreductase(decarboxylating) | NADP+ + Prephenate => 3-(4-hydroxyphenyl)pyruvate + CO2 + NADPH | cytosol | 1.3.1.13 | ECFDA505_RS09210 | -

Genes: 1005471.3.4775.peg, ECFDA505_RS00770, ECFDA505_RS16740, ECFDA505_RS04750, ECFDA505_RS22820, ECFDA505_RS04245, WP_000815358.1, WP_000131688.1, ECFDA505_RS11555, 1005471.3.3272_10_23.peg, WP_000861334.1, ECFDA505_RS09210, 1005471.3.1082_16_21.peg, 1005471.3.2625_20.peg, 1005471.3.4846_16.peg